# Furfural degradation - Paraburkholderia phytofirmans OLGA172
KEGG pathway buz00365
Organism: Paraburkholderia phytofirmans OLGA172 (Prokaryotes > Bacteria > Betaproteobacteria > Paraburkholderia)
The steps and any description are KEGG's general ones. This genome's genes are matched to them by orthology.
Class: Metabolism > Xenobiotics biodegradation and metabolism

Reactions
  2-Furoate => 2-Furoyl-CoA. ATP + 2-Furoate + CoA <=> AMP + Diphosphate + 2-Furoyl-CoA (R02986, EC 6.2.1.31). Catalysed by 2-furoate---CoA ligase: AYM40_12160.
  2-Furoyl-CoA => S-(5-Hydroxy-2-furoyl)-CoA. 2-Furoyl-CoA + Acceptor + H2O <=> S-(5-Hydroxy-2-furoyl)-CoA + Reduced acceptor (R02987, EC 1.3.99.8). Catalysed by 2-furoyl-CoA dehydrogenase large subunit: AYM40_12175; 2-furoyl-CoA dehydrogenase FAD binding subunit: AYM40_12170; 2-furoyl-CoA dehydrogenase 2Fe-2S iron sulfur subunit: AYM40_12165.
  2-Oxoglutaryl-CoA => 2-Oxoglutarate. 2-Oxoglutaryl-CoA + H2O <=> 2-Oxoglutarate + CoA (R10210). Catalysed by 2-oxoglutaroyl-CoA hydrolase: AYM40_12155.
  2,5-Furandicarboxylate => 2-Furoate. 2,5-Furandicarboxylate <=> 2-Furoate + CO2 (R10213). Catalysed by 2,5-furandicarboxylate decarboxylase 2: AYM40_12180.
